1-Acyl-sn-glycero-3-phosphoglycerol (N-C18:0) metabolism (SMP0680410)

Organism: Campylobacter lari
Category: Metabolite Pathway / Metabolic
Propagated by homology from SMP0653507

Description:
The metabolism of 1-Acyl-sn-glycero-3-phosphoethanolamine compounds represents a tightly coordinated sequence of biosynthetic and degradative processes that connect lipid metabolism with central carbon pathways such as glycolysis. The pathway typically begins with the formation of glycerol 3-phosphate, generated through the NADPH-dependent reduction of dihydroxyacetone phosphate (DHAP) by glycerol-3-phosphate dehydrogenase, linking the lipid pathway to glycolytic intermediates. This glycerol 3-phosphate then serves as a foundational scaffold for phospholipid biosynthesis. In the first acylation step, glycerol-3-phosphate acyltransferase transfers an acyl group from a corresponding acyl-CoA (such as lauroyl-, myristoyl-, or palmitoyl-CoA) to the sn-1 position, producing a lysophosphatidic acid (LysoPA) species. A second acyl chain, typically unsaturated, is added at the sn-2 position by 1-acylglycerol-3-phosphate O-acyltransferase, forming a fully acylated phosphatidic acid (PA). This PA is then activated by CDP-diglyceride synthetase using cytidine triphosphate (CTP) to yield CDP-diacylglycerol (CDP-DG), a key intermediate in the biosynthesis of phospholipids. Through the action of phosphatidylserine synthase, L-serine is incorporated to form phosphatidylserine (PS), which is subsequently decarboxylated by phosphatidylserine decarboxylase to produce phosphatidylethanolamine (PE). This PE can then undergo N-acylation of its ethanolamine headgroup, catalyzed by phospholipase A1, which transfers an additional acyl group (often saturated) from an acyl-CoA to form 1-Acyl-sn-glycero-3-phosphoethanolamine (N-acyl-PE). At this point, the N-acyl-PE molecule may function as a membrane-associated signaling or structural lipid. However, it can also be routed back into central metabolism. Glycerophosphoryl diester phosphodiesterase hydrolyzes the compound to yield 1-acyl-sn-glycerol 3-phosphate, ethanolamine, and a proton. The liberated ethanolamine is further catabolized by ethanolamine ammonia-lyase, which converts it into acetaldehyde and ammonia. Acetaldehyde is then oxidized by acetaldehyde dehydrogenase in the presence of NAD⁺ and Coenzyme A to form acetyl-CoA, a core metabolic intermediate that feeds directly into the TCA cycle or glycolysis via the acetyl-CoA.